modelPP_Hemoglobin (edkerk/pcSecYeastSpecies): Reactions with no subsystem (part 103 of 115)
Organism: Komagataella phaffii GS115
18080 reactions and 849 genes.

17080. r_AT250_GQ_6801396_peptide_translation
   2286 H2O + 1143 ATP + 1143 GTP + 21 L-Tyrosyl-tRNA(Tyr) + 26 L-Alanyl-tRNA(Ala) + 18 L-Arginyl-tRNA(Arg) + 24 L-Asparaginyl-tRNA(Asn) + 13 L-Cysteinyl-tRNA(Cys) + 30 L-Glutaminyl-tRNA(Gln) + 34 Glycyl-tRNA(Gly) + 16 L-Histidyl-tRNA(His) + 32 L-Isoleucyl-tRNA(Ile) + 54 L-Leucyl-tRNA(Leu) + 38 L-Lysine-tRNA (Lys) + 7 L-Methionyl-tRNA (Met) + 26 L-Phenylalanyl-tRNA(Phe) + 26 L-Prolyl-tRNA(Pro) + 62 L-Seryl-tRNA(Ser) + 32 L-Threonyl-tRNA(Thr) + 6 L-Tryptophanyl-tRNA(Trp) + 36 L-Valyl-tRNA(Val) + 31 L-Aspartyl-tRNA(Asp) + 39 L-Glutamyl-tRNA(Glu) => 2286 H+ + 2286 Phosphate + 1143 ADP + 1143 GDP + 21 tRNA(Tyr) + 26 tRNA(Ala) + 18 tRNA(Arg) + 24 tRNA(Asn) + 13 tRNA(Cys) + 30 tRNA(Gln) + 34 tRNA(Gly) + 16 tRNA(His) + 32 tRNA(Ile) + 54 tRNA(Leu) + 38 tRNA(Lys) + 7 tRNA(Met) + 26 tRNA(Phe) + 26 tRNA(Pro) + 62 tRNA(Ser) + 32 tRNA(Thr) + 6 tRNA(Trp) + 36 tRNA(Val) + 31 tRNA(Asp) + 39 tRNA (Glu) + AT250_GQ_6801396_peptide  (cytoplasm)

17081. r_AT250_GQ_6804378_peptide_translation
   10206 H2O + 5103 ATP + 5103 GTP + 65 L-Tyrosyl-tRNA(Tyr) + 179 L-Alanyl-tRNA(Ala) + 85 L-Arginyl-tRNA(Arg) + 182 L-Asparaginyl-tRNA(Asn) + 2 L-Cysteinyl-tRNA(Cys) + 253 L-Glutaminyl-tRNA(Gln) + 112 Glycyl-tRNA(Gly) + 76 L-Histidyl-tRNA(His) + 91 L-Isoleucyl-tRNA(Ile) + 148 L-Leucyl-tRNA(Leu) + 115 L-Lysine-tRNA (Lys) + 30 L-Methionyl-tRNA (Met) + 67 L-Phenylalanyl-tRNA(Phe) + 259 L-Prolyl-tRNA(Pro) + 274 L-Seryl-tRNA(Ser) + 157 L-Threonyl-tRNA(Thr) + 22 L-Tryptophanyl-tRNA(Trp) + 150 L-Valyl-tRNA(Val) + 135 L-Aspartyl-tRNA(Asp) + 149 L-Glutamyl-tRNA(Glu) => 10206 H+ + 10206 Phosphate + 5103 ADP + 5103 GDP + 65 tRNA(Tyr) + 179 tRNA(Ala) + 85 tRNA(Arg) + 182 tRNA(Asn) + 2 tRNA(Cys) + 253 tRNA(Gln) + 112 tRNA(Gly) + 76 tRNA(His) + 91 tRNA(Ile) + 148 tRNA(Leu) + 115 tRNA(Lys) + 30 tRNA(Met) + 67 tRNA(Phe) + 259 tRNA(Pro) + 274 tRNA(Ser) + 157 tRNA(Thr) + 22 tRNA(Trp) + 150 tRNA(Val) + 135 tRNA(Asp) + 149 tRNA (Glu) + AT250_GQ_6804378_peptide  (cytoplasm)

17082. r_AT250_GQ_6805290_peptide_translation
   3374 H2O + 1687 ATP + 1687 GTP + 31 L-Tyrosyl-tRNA(Tyr) + 37 L-Alanyl-tRNA(Ala) + 18 L-Arginyl-tRNA(Arg) + 54 L-Asparaginyl-tRNA(Asn) + 13 L-Cysteinyl-tRNA(Cys) + 30 L-Glutaminyl-tRNA(Gln) + 45 Glycyl-tRNA(Gly) + 21 L-Histidyl-tRNA(His) + 57 L-Isoleucyl-tRNA(Ile) + 124 L-Leucyl-tRNA(Leu) + 39 L-Lysine-tRNA (Lys) + 18 L-Methionyl-tRNA (Met) + 67 L-Phenylalanyl-tRNA(Phe) + 27 L-Prolyl-tRNA(Pro) + 86 L-Seryl-tRNA(Ser) + 40 L-Threonyl-tRNA(Thr) + 14 L-Tryptophanyl-tRNA(Trp) + 51 L-Valyl-tRNA(Val) + 39 L-Aspartyl-tRNA(Asp) + 32 L-Glutamyl-tRNA(Glu) => 3374 H+ + 3374 Phosphate + 1687 ADP + 1687 GDP + 31 tRNA(Tyr) + 37 tRNA(Ala) + 18 tRNA(Arg) + 54 tRNA(Asn) + 13 tRNA(Cys) + 30 tRNA(Gln) + 45 tRNA(Gly) + 21 tRNA(His) + 57 tRNA(Ile) + 124 tRNA(Leu) + 39 tRNA(Lys) + 18 tRNA(Met) + 67 tRNA(Phe) + 27 tRNA(Pro) + 86 tRNA(Ser) + 40 tRNA(Thr) + 14 tRNA(Trp) + 51 tRNA(Val) + 39 tRNA(Asp) + 32 tRNA (Glu) + AT250_GQ_6805290_peptide  (cytoplasm)

17083. r_PAS_FragB_0027_peptide_translation
   3606 H2O + 1803 ATP + 1803 GTP + 26 L-Tyrosyl-tRNA(Tyr) + 40 L-Alanyl-tRNA(Ala) + 32 L-Arginyl-tRNA(Arg) + 43 L-Asparaginyl-tRNA(Asn) + 11 L-Cysteinyl-tRNA(Cys) + 31 L-Glutaminyl-tRNA(Gln) + 34 Glycyl-tRNA(Gly) + 11 L-Histidyl-tRNA(His) + 61 L-Isoleucyl-tRNA(Ile) + 111 L-Leucyl-tRNA(Leu) + 78 L-Lysine-tRNA (Lys) + 24 L-Methionyl-tRNA (Met) + 38 L-Phenylalanyl-tRNA(Phe) + 32 L-Prolyl-tRNA(Pro) + 86 L-Seryl-tRNA(Ser) + 40 L-Threonyl-tRNA(Thr) + 7 L-Tryptophanyl-tRNA(Trp) + 56 L-Valyl-tRNA(Val) + 64 L-Aspartyl-tRNA(Asp) + 76 L-Glutamyl-tRNA(Glu) => 3606 H+ + 3606 Phosphate + 1803 ADP + 1803 GDP + 26 tRNA(Tyr) + 40 tRNA(Ala) + 32 tRNA(Arg) + 43 tRNA(Asn) + 11 tRNA(Cys) + 31 tRNA(Gln) + 34 tRNA(Gly) + 11 tRNA(His) + 61 tRNA(Ile) + 111 tRNA(Leu) + 78 tRNA(Lys) + 24 tRNA(Met) + 38 tRNA(Phe) + 32 tRNA(Pro) + 86 tRNA(Ser) + 40 tRNA(Thr) + 7 tRNA(Trp) + 56 tRNA(Val) + 64 tRNA(Asp) + 76 tRNA (Glu) + PAS_FragB_0027_peptide  (cytoplasm)

17084. r_PAS_FragB_0049_peptide_translation
   2994 H2O + 1497 ATP + 1497 GTP + 35 L-Tyrosyl-tRNA(Tyr) + 41 L-Alanyl-tRNA(Ala) + 33 L-Arginyl-tRNA(Arg) + 35 L-Asparaginyl-tRNA(Asn) + 9 L-Cysteinyl-tRNA(Cys) + 50 L-Glutaminyl-tRNA(Gln) + 25 Glycyl-tRNA(Gly) + 25 L-Histidyl-tRNA(His) + 41 L-Isoleucyl-tRNA(Ile) + 51 L-Leucyl-tRNA(Leu) + 39 L-Lysine-tRNA (Lys) + 12 L-Methionyl-tRNA (Met) + 17 L-Phenylalanyl-tRNA(Phe) + 76 L-Prolyl-tRNA(Pro) + 82 L-Seryl-tRNA(Ser) + 37 L-Threonyl-tRNA(Thr) + 4 L-Tryptophanyl-tRNA(Trp) + 39 L-Valyl-tRNA(Val) + 47 L-Aspartyl-tRNA(Asp) + 50 L-Glutamyl-tRNA(Glu) => 2994 H+ + 2994 Phosphate + 1497 ADP + 1497 GDP + 35 tRNA(Tyr) + 41 tRNA(Ala) + 33 tRNA(Arg) + 35 tRNA(Asn) + 9 tRNA(Cys) + 50 tRNA(Gln) + 25 tRNA(Gly) + 25 tRNA(His) + 41 tRNA(Ile) + 51 tRNA(Leu) + 39 tRNA(Lys) + 12 tRNA(Met) + 17 tRNA(Phe) + 76 tRNA(Pro) + 82 tRNA(Ser) + 37 tRNA(Thr) + 4 tRNA(Trp) + 39 tRNA(Val) + 47 tRNA(Asp) + 50 tRNA (Glu) + PAS_FragB_0049_peptide  (cytoplasm)

17085. r_PAS_FragB_0071_peptide_translation
   2358 H2O + 1179 ATP + 1179 GTP + 17 L-Tyrosyl-tRNA(Tyr) + 46 L-Alanyl-tRNA(Ala) + 24 L-Arginyl-tRNA(Arg) + 24 L-Asparaginyl-tRNA(Asn) + 6 L-Cysteinyl-tRNA(Cys) + 16 L-Glutaminyl-tRNA(Gln) + 36 Glycyl-tRNA(Gly) + 15 L-Histidyl-tRNA(His) + 45 L-Isoleucyl-tRNA(Ile) + 73 L-Leucyl-tRNA(Leu) + 18 L-Lysine-tRNA (Lys) + 12 L-Methionyl-tRNA (Met) + 39 L-Phenylalanyl-tRNA(Phe) + 19 L-Prolyl-tRNA(Pro) + 56 L-Seryl-tRNA(Ser) + 34 L-Threonyl-tRNA(Thr) + 15 L-Tryptophanyl-tRNA(Trp) + 44 L-Valyl-tRNA(Val) + 18 L-Aspartyl-tRNA(Asp) + 32 L-Glutamyl-tRNA(Glu) => 2358 H+ + 2358 Phosphate + 1179 ADP + 1179 GDP + 17 tRNA(Tyr) + 46 tRNA(Ala) + 24 tRNA(Arg) + 24 tRNA(Asn) + 6 tRNA(Cys) + 16 tRNA(Gln) + 36 tRNA(Gly) + 15 tRNA(His) + 45 tRNA(Ile) + 73 tRNA(Leu) + 18 tRNA(Lys) + 12 tRNA(Met) + 39 tRNA(Phe) + 19 tRNA(Pro) + 56 tRNA(Ser) + 34 tRNA(Thr) + 15 tRNA(Trp) + 44 tRNA(Val) + 18 tRNA(Asp) + 32 tRNA (Glu) + PAS_FragB_0071_peptide  (cytoplasm)

17086. r_PAS_chr1-1_0011_peptide_translation
   2114 H2O + 1057 ATP + 1057 GTP + 21 L-Tyrosyl-tRNA(Tyr) + 21 L-Alanyl-tRNA(Ala) + 16 L-Arginyl-tRNA(Arg) + 38 L-Asparaginyl-tRNA(Asn) + 12 L-Cysteinyl-tRNA(Cys) + 27 L-Glutaminyl-tRNA(Gln) + 27 Glycyl-tRNA(Gly) + 11 L-Histidyl-tRNA(His) + 35 L-Isoleucyl-tRNA(Ile) + 59 L-Leucyl-tRNA(Leu) + 38 L-Lysine-tRNA (Lys) + 4 L-Methionyl-tRNA (Met) + 25 L-Phenylalanyl-tRNA(Phe) + 19 L-Prolyl-tRNA(Pro) + 38 L-Seryl-tRNA(Ser) + 22 L-Threonyl-tRNA(Thr) + 7 L-Tryptophanyl-tRNA(Trp) + 31 L-Valyl-tRNA(Val) + 42 L-Aspartyl-tRNA(Asp) + 35 L-Glutamyl-tRNA(Glu) => 2114 H+ + 2114 Phosphate + 1057 ADP + 1057 GDP + 21 tRNA(Tyr) + 21 tRNA(Ala) + 16 tRNA(Arg) + 38 tRNA(Asn) + 12 tRNA(Cys) + 27 tRNA(Gln) + 27 tRNA(Gly) + 11 tRNA(His) + 35 tRNA(Ile) + 59 tRNA(Leu) + 38 tRNA(Lys) + 4 tRNA(Met) + 25 tRNA(Phe) + 19 tRNA(Pro) + 38 tRNA(Ser) + 22 tRNA(Thr) + 7 tRNA(Trp) + 31 tRNA(Val) + 42 tRNA(Asp) + 35 tRNA (Glu) + PAS_chr1-1_0011_peptide  (cytoplasm)

17087. r_PAS_chr1-1_0023_peptide_translation
   262 H2O + 131 ATP + 131 GTP + 3 L-Tyrosyl-tRNA(Tyr) + L-Alanyl-tRNA(Ala) + 2 L-Arginyl-tRNA(Arg) + L-Cysteinyl-tRNA(Cys) + 2 L-Glutaminyl-tRNA(Gln) + 5 Glycyl-tRNA(Gly) + L-Histidyl-tRNA(His) + 6 L-Isoleucyl-tRNA(Ile) + 5 L-Leucyl-tRNA(Leu) + 8 L-Lysine-tRNA (Lys) + 4 L-Methionyl-tRNA (Met) + 3 L-Phenylalanyl-tRNA(Phe) + 3 L-Prolyl-tRNA(Pro) + 4 L-Seryl-tRNA(Ser) + 2 L-Threonyl-tRNA(Thr) + 11 L-Valyl-tRNA(Val) + L-Aspartyl-tRNA(Asp) + 3 L-Glutamyl-tRNA(Glu) => 262 H+ + 262 Phosphate + 131 ADP + 131 GDP + 3 tRNA(Tyr) + tRNA(Ala) + 2 tRNA(Arg) + tRNA(Cys) + 2 tRNA(Gln) + 5 tRNA(Gly) + tRNA(His) + 6 tRNA(Ile) + 5 tRNA(Leu) + 8 tRNA(Lys) + 4 tRNA(Met) + 3 tRNA(Phe) + 3 tRNA(Pro) + 4 tRNA(Ser) + 2 tRNA(Thr) + 11 tRNA(Val) + tRNA(Asp) + 3 tRNA (Glu) + PAS_chr1-1_0023_peptide  (cytoplasm)

17088. r_PAS_chr1-1_0035_peptide_translation
   2822 H2O + 1411 ATP + 1411 GTP + 20 L-Tyrosyl-tRNA(Tyr) + 32 L-Alanyl-tRNA(Ala) + 33 L-Arginyl-tRNA(Arg) + 52 L-Asparaginyl-tRNA(Asn) + 4 L-Cysteinyl-tRNA(Cys) + 44 L-Glutaminyl-tRNA(Gln) + 24 Glycyl-tRNA(Gly) + 19 L-Histidyl-tRNA(His) + 43 L-Isoleucyl-tRNA(Ile) + 70 L-Leucyl-tRNA(Leu) + 32 L-Lysine-tRNA (Lys) + 6 L-Methionyl-tRNA (Met) + 28 L-Phenylalanyl-tRNA(Phe) + 45 L-Prolyl-tRNA(Pro) + 82 L-Seryl-tRNA(Ser) + 31 L-Threonyl-tRNA(Thr) + 2 L-Tryptophanyl-tRNA(Trp) + 51 L-Valyl-tRNA(Val) + 34 L-Aspartyl-tRNA(Asp) + 53 L-Glutamyl-tRNA(Glu) => 2822 H+ + 2822 Phosphate + 1411 ADP + 1411 GDP + 20 tRNA(Tyr) + 32 tRNA(Ala) + 33 tRNA(Arg) + 52 tRNA(Asn) + 4 tRNA(Cys) + 44 tRNA(Gln) + 24 tRNA(Gly) + 19 tRNA(His) + 43 tRNA(Ile) + 70 tRNA(Leu) + 32 tRNA(Lys) + 6 tRNA(Met) + 28 tRNA(Phe) + 45 tRNA(Pro) + 82 tRNA(Ser) + 31 tRNA(Thr) + 2 tRNA(Trp) + 51 tRNA(Val) + 34 tRNA(Asp) + 53 tRNA (Glu) + PAS_chr1-1_0035_peptide  (cytoplasm)

17089. r_PAS_chr1-1_0036_peptide_translation
   2130 H2O + 1065 ATP + 1065 GTP + 12 L-Tyrosyl-tRNA(Tyr) + 47 L-Alanyl-tRNA(Ala) + 21 L-Arginyl-tRNA(Arg) + 22 L-Asparaginyl-tRNA(Asn) + 2 L-Cysteinyl-tRNA(Cys) + 18 L-Glutaminyl-tRNA(Gln) + 36 Glycyl-tRNA(Gly) + 8 L-Histidyl-tRNA(His) + 40 L-Isoleucyl-tRNA(Ile) + 44 L-Leucyl-tRNA(Leu) + 35 L-Lysine-tRNA (Lys) + 3 L-Methionyl-tRNA (Met) + 23 L-Phenylalanyl-tRNA(Phe) + 19 L-Prolyl-tRNA(Pro) + 38 L-Seryl-tRNA(Ser) + 35 L-Threonyl-tRNA(Thr) + 46 L-Valyl-tRNA(Val) + 33 L-Aspartyl-tRNA(Asp) + 50 L-Glutamyl-tRNA(Glu) => 2130 H+ + 2130 Phosphate + 1065 ADP + 1065 GDP + 12 tRNA(Tyr) + 47 tRNA(Ala) + 21 tRNA(Arg) + 22 tRNA(Asn) + 2 tRNA(Cys) + 18 tRNA(Gln) + 36 tRNA(Gly) + 8 tRNA(His) + 40 tRNA(Ile) + 44 tRNA(Leu) + 35 tRNA(Lys) + 3 tRNA(Met) + 23 tRNA(Phe) + 19 tRNA(Pro) + 38 tRNA(Ser) + 35 tRNA(Thr) + 46 tRNA(Val) + 33 tRNA(Asp) + 50 tRNA (Glu) + PAS_chr1-1_0036_peptide  (cytoplasm)

17090. r_PAS_chr1-1_0048_peptide_translation
   2982 H2O + 1491 ATP + 1491 GTP + 26 L-Tyrosyl-tRNA(Tyr) + 52 L-Alanyl-tRNA(Ala) + 33 L-Arginyl-tRNA(Arg) + 24 L-Asparaginyl-tRNA(Asn) + 15 L-Cysteinyl-tRNA(Cys) + 47 L-Glutaminyl-tRNA(Gln) + 39 Glycyl-tRNA(Gly) + 15 L-Histidyl-tRNA(His) + 47 L-Isoleucyl-tRNA(Ile) + 80 L-Leucyl-tRNA(Leu) + 41 L-Lysine-tRNA (Lys) + 16 L-Methionyl-tRNA (Met) + 43 L-Phenylalanyl-tRNA(Phe) + 30 L-Prolyl-tRNA(Pro) + 61 L-Seryl-tRNA(Ser) + 45 L-Threonyl-tRNA(Thr) + 5 L-Tryptophanyl-tRNA(Trp) + 44 L-Valyl-tRNA(Val) + 40 L-Aspartyl-tRNA(Asp) + 42 L-Glutamyl-tRNA(Glu) => 2982 H+ + 2982 Phosphate + 1491 ADP + 1491 GDP + 26 tRNA(Tyr) + 52 tRNA(Ala) + 33 tRNA(Arg) + 24 tRNA(Asn) + 15 tRNA(Cys) + 47 tRNA(Gln) + 39 tRNA(Gly) + 15 tRNA(His) + 47 tRNA(Ile) + 80 tRNA(Leu) + 41 tRNA(Lys) + 16 tRNA(Met) + 43 tRNA(Phe) + 30 tRNA(Pro) + 61 tRNA(Ser) + 45 tRNA(Thr) + 5 tRNA(Trp) + 44 tRNA(Val) + 40 tRNA(Asp) + 42 tRNA (Glu) + PAS_chr1-1_0048_peptide  (cytoplasm)

17091. r_PAS_chr1-1_0084_peptide_translation
   2122 H2O + 1061 ATP + 1061 GTP + 15 L-Tyrosyl-tRNA(Tyr) + 21 L-Alanyl-tRNA(Ala) + 19 L-Arginyl-tRNA(Arg) + 19 L-Asparaginyl-tRNA(Asn) + 4 L-Cysteinyl-tRNA(Cys) + 29 L-Glutaminyl-tRNA(Gln) + 19 Glycyl-tRNA(Gly) + 14 L-Histidyl-tRNA(His) + 41 L-Isoleucyl-tRNA(Ile) + 55 L-Leucyl-tRNA(Leu) + 37 L-Lysine-tRNA (Lys) + 6 L-Methionyl-tRNA (Met) + 34 L-Phenylalanyl-tRNA(Phe) + 30 L-Prolyl-tRNA(Pro) + 45 L-Seryl-tRNA(Ser) + 26 L-Threonyl-tRNA(Thr) + 6 L-Tryptophanyl-tRNA(Trp) + 26 L-Valyl-tRNA(Val) + 35 L-Aspartyl-tRNA(Asp) + 49 L-Glutamyl-tRNA(Glu) => 2122 H+ + 2122 Phosphate + 1061 ADP + 1061 GDP + 15 tRNA(Tyr) + 21 tRNA(Ala) + 19 tRNA(Arg) + 19 tRNA(Asn) + 4 tRNA(Cys) + 29 tRNA(Gln) + 19 tRNA(Gly) + 14 tRNA(His) + 41 tRNA(Ile) + 55 tRNA(Leu) + 37 tRNA(Lys) + 6 tRNA(Met) + 34 tRNA(Phe) + 30 tRNA(Pro) + 45 tRNA(Ser) + 26 tRNA(Thr) + 6 tRNA(Trp) + 26 tRNA(Val) + 35 tRNA(Asp) + 49 tRNA (Glu) + PAS_chr1-1_0084_peptide  (cytoplasm)

17092. r_PAS_chr1-1_0123_peptide_translation
   3874 H2O + 1937 ATP + 1937 GTP + 43 L-Tyrosyl-tRNA(Tyr) + 65 L-Alanyl-tRNA(Ala) + 40 L-Arginyl-tRNA(Arg) + 32 L-Asparaginyl-tRNA(Asn) + 8 L-Cysteinyl-tRNA(Cys) + 23 L-Glutaminyl-tRNA(Gln) + 80 Glycyl-tRNA(Gly) + 26 L-Histidyl-tRNA(His) + 66 L-Isoleucyl-tRNA(Ile) + 118 L-Leucyl-tRNA(Leu) + 35 L-Lysine-tRNA (Lys) + 17 L-Methionyl-tRNA (Met) + 57 L-Phenylalanyl-tRNA(Phe) + 44 L-Prolyl-tRNA(Pro) + 75 L-Seryl-tRNA(Ser) + 57 L-Threonyl-tRNA(Thr) + 21 L-Tryptophanyl-tRNA(Trp) + 81 L-Valyl-tRNA(Val) + 42 L-Aspartyl-tRNA(Asp) + 38 L-Glutamyl-tRNA(Glu) => 3874 H+ + 3874 Phosphate + 1937 ADP + 1937 GDP + 43 tRNA(Tyr) + 65 tRNA(Ala) + 40 tRNA(Arg) + 32 tRNA(Asn) + 8 tRNA(Cys) + 23 tRNA(Gln) + 80 tRNA(Gly) + 26 tRNA(His) + 66 tRNA(Ile) + 118 tRNA(Leu) + 35 tRNA(Lys) + 17 tRNA(Met) + 57 tRNA(Phe) + 44 tRNA(Pro) + 75 tRNA(Ser) + 57 tRNA(Thr) + 21 tRNA(Trp) + 81 tRNA(Val) + 42 tRNA(Asp) + 38 tRNA (Glu) + PAS_chr1-1_0123_peptide  (cytoplasm)

17093. r_PAS_chr1-1_0150_peptide_translation
   2278 H2O + 1139 ATP + 1139 GTP + 19 L-Tyrosyl-tRNA(Tyr) + 14 L-Alanyl-tRNA(Ala) + 16 L-Arginyl-tRNA(Arg) + 53 L-Asparaginyl-tRNA(Asn) + 5 L-Cysteinyl-tRNA(Cys) + 27 L-Glutaminyl-tRNA(Gln) + 16 Glycyl-tRNA(Gly) + 12 L-Histidyl-tRNA(His) + 40 L-Isoleucyl-tRNA(Ile) + 80 L-Leucyl-tRNA(Leu) + 41 L-Lysine-tRNA (Lys) + 13 L-Methionyl-tRNA (Met) + 26 L-Phenylalanyl-tRNA(Phe) + 22 L-Prolyl-tRNA(Pro) + 46 L-Seryl-tRNA(Ser) + 29 L-Threonyl-tRNA(Thr) + 3 L-Tryptophanyl-tRNA(Trp) + 36 L-Valyl-tRNA(Val) + 35 L-Aspartyl-tRNA(Asp) + 36 L-Glutamyl-tRNA(Glu) => 2278 H+ + 2278 Phosphate + 1139 ADP + 1139 GDP + 19 tRNA(Tyr) + 14 tRNA(Ala) + 16 tRNA(Arg) + 53 tRNA(Asn) + 5 tRNA(Cys) + 27 tRNA(Gln) + 16 tRNA(Gly) + 12 tRNA(His) + 40 tRNA(Ile) + 80 tRNA(Leu) + 41 tRNA(Lys) + 13 tRNA(Met) + 26 tRNA(Phe) + 22 tRNA(Pro) + 46 tRNA(Ser) + 29 tRNA(Thr) + 3 tRNA(Trp) + 36 tRNA(Val) + 35 tRNA(Asp) + 36 tRNA (Glu) + PAS_chr1-1_0150_peptide  (cytoplasm)

17094. r_PAS_chr1-1_0180_peptide_translation
   766 H2O + 383 ATP + 383 GTP + 5 L-Tyrosyl-tRNA(Tyr) + 9 L-Alanyl-tRNA(Ala) + 10 L-Arginyl-tRNA(Arg) + 7 L-Asparaginyl-tRNA(Asn) + L-Cysteinyl-tRNA(Cys) + 7 L-Glutaminyl-tRNA(Gln) + 14 Glycyl-tRNA(Gly) + 5 L-Histidyl-tRNA(His) + 8 L-Isoleucyl-tRNA(Ile) + 29 L-Leucyl-tRNA(Leu) + 11 L-Lysine-tRNA (Lys) + 4 L-Methionyl-tRNA (Met) + 7 L-Phenylalanyl-tRNA(Phe) + 6 L-Prolyl-tRNA(Pro) + 9 L-Seryl-tRNA(Ser) + 12 L-Threonyl-tRNA(Thr) + 6 L-Tryptophanyl-tRNA(Trp) + 15 L-Valyl-tRNA(Val) + 11 L-Aspartyl-tRNA(Asp) + 15 L-Glutamyl-tRNA(Glu) => 766 H+ + 766 Phosphate + 383 ADP + 383 GDP + 5 tRNA(Tyr) + 9 tRNA(Ala) + 10 tRNA(Arg) + 7 tRNA(Asn) + tRNA(Cys) + 7 tRNA(Gln) + 14 tRNA(Gly) + 5 tRNA(His) + 8 tRNA(Ile) + 29 tRNA(Leu) + 11 tRNA(Lys) + 4 tRNA(Met) + 7 tRNA(Phe) + 6 tRNA(Pro) + 9 tRNA(Ser) + 12 tRNA(Thr) + 6 tRNA(Trp) + 15 tRNA(Val) + 11 tRNA(Asp) + 15 tRNA (Glu) + PAS_chr1-1_0180_peptide  (cytoplasm)

17095. r_PAS_chr1-1_0181_peptide_translation
   3618 H2O + 1809 ATP + 1809 GTP + 35 L-Tyrosyl-tRNA(Tyr) + 74 L-Alanyl-tRNA(Ala) + 24 L-Arginyl-tRNA(Arg) + 46 L-Asparaginyl-tRNA(Asn) + 5 L-Cysteinyl-tRNA(Cys) + 21 L-Glutaminyl-tRNA(Gln) + 43 Glycyl-tRNA(Gly) + 18 L-Histidyl-tRNA(His) + 44 L-Isoleucyl-tRNA(Ile) + 85 L-Leucyl-tRNA(Leu) + 61 L-Lysine-tRNA (Lys) + 4 L-Methionyl-tRNA (Met) + 39 L-Phenylalanyl-tRNA(Phe) + 35 L-Prolyl-tRNA(Pro) + 80 L-Seryl-tRNA(Ser) + 47 L-Threonyl-tRNA(Thr) + 19 L-Tryptophanyl-tRNA(Trp) + 86 L-Valyl-tRNA(Val) + 70 L-Aspartyl-tRNA(Asp) + 68 L-Glutamyl-tRNA(Glu) => 3618 H+ + 3618 Phosphate + 1809 ADP + 1809 GDP + 35 tRNA(Tyr) + 74 tRNA(Ala) + 24 tRNA(Arg) + 46 tRNA(Asn) + 5 tRNA(Cys) + 21 tRNA(Gln) + 43 tRNA(Gly) + 18 tRNA(His) + 44 tRNA(Ile) + 85 tRNA(Leu) + 61 tRNA(Lys) + 4 tRNA(Met) + 39 tRNA(Phe) + 35 tRNA(Pro) + 80 tRNA(Ser) + 47 tRNA(Thr) + 19 tRNA(Trp) + 86 tRNA(Val) + 70 tRNA(Asp) + 68 tRNA (Glu) + PAS_chr1-1_0181_peptide  (cytoplasm)

17096. r_PAS_chr1-1_0237_peptide_translation
   1494 H2O + 747 ATP + 747 GTP + 5 L-Tyrosyl-tRNA(Tyr) + 18 L-Alanyl-tRNA(Ala) + 13 L-Arginyl-tRNA(Arg) + 16 L-Asparaginyl-tRNA(Asn) + 6 L-Cysteinyl-tRNA(Cys) + 14 L-Glutaminyl-tRNA(Gln) + 21 Glycyl-tRNA(Gly) + 9 L-Histidyl-tRNA(His) + 28 L-Isoleucyl-tRNA(Ile) + 46 L-Leucyl-tRNA(Leu) + 26 L-Lysine-tRNA (Lys) + 6 L-Methionyl-tRNA (Met) + 17 L-Phenylalanyl-tRNA(Phe) + 14 L-Prolyl-tRNA(Pro) + 33 L-Seryl-tRNA(Ser) + 17 L-Threonyl-tRNA(Thr) + 2 L-Tryptophanyl-tRNA(Trp) + 23 L-Valyl-tRNA(Val) + 23 L-Aspartyl-tRNA(Asp) + 36 L-Glutamyl-tRNA(Glu) => 1494 H+ + 1494 Phosphate + 747 ADP + 747 GDP + 5 tRNA(Tyr) + 18 tRNA(Ala) + 13 tRNA(Arg) + 16 tRNA(Asn) + 6 tRNA(Cys) + 14 tRNA(Gln) + 21 tRNA(Gly) + 9 tRNA(His) + 28 tRNA(Ile) + 46 tRNA(Leu) + 26 tRNA(Lys) + 6 tRNA(Met) + 17 tRNA(Phe) + 14 tRNA(Pro) + 33 tRNA(Ser) + 17 tRNA(Thr) + 2 tRNA(Trp) + 23 tRNA(Val) + 23 tRNA(Asp) + 36 tRNA (Glu) + PAS_chr1-1_0237_peptide  (cytoplasm)

17097. r_PAS_chr1-1_0294_peptide_translation
   4830 H2O + 2415 ATP + 2415 GTP + 41 L-Tyrosyl-tRNA(Tyr) + 86 L-Alanyl-tRNA(Ala) + 57 L-Arginyl-tRNA(Arg) + 53 L-Asparaginyl-tRNA(Asn) + 13 L-Cysteinyl-tRNA(Cys) + 61 L-Glutaminyl-tRNA(Gln) + 61 Glycyl-tRNA(Gly) + 27 L-Histidyl-tRNA(His) + 79 L-Isoleucyl-tRNA(Ile) + 121 L-Leucyl-tRNA(Leu) + 82 L-Lysine-tRNA (Lys) + 14 L-Methionyl-tRNA (Met) + 55 L-Phenylalanyl-tRNA(Phe) + 42 L-Prolyl-tRNA(Pro) + 81 L-Seryl-tRNA(Ser) + 72 L-Threonyl-tRNA(Thr) + 19 L-Tryptophanyl-tRNA(Trp) + 85 L-Valyl-tRNA(Val) + 78 L-Aspartyl-tRNA(Asp) + 80 L-Glutamyl-tRNA(Glu) => 4830 H+ + 4830 Phosphate + 2415 ADP + 2415 GDP + 41 tRNA(Tyr) + 86 tRNA(Ala) + 57 tRNA(Arg) + 53 tRNA(Asn) + 13 tRNA(Cys) + 61 tRNA(Gln) + 61 tRNA(Gly) + 27 tRNA(His) + 79 tRNA(Ile) + 121 tRNA(Leu) + 82 tRNA(Lys) + 14 tRNA(Met) + 55 tRNA(Phe) + 42 tRNA(Pro) + 81 tRNA(Ser) + 72 tRNA(Thr) + 19 tRNA(Trp) + 85 tRNA(Val) + 78 tRNA(Asp) + 80 tRNA (Glu) + PAS_chr1-1_0294_peptide  (cytoplasm)

17098. r_PAS_chr1-1_0367_peptide_translation
   1410 H2O + 705 ATP + 705 GTP + 10 L-Tyrosyl-tRNA(Tyr) + 15 L-Alanyl-tRNA(Ala) + 10 L-Arginyl-tRNA(Arg) + 18 L-Asparaginyl-tRNA(Asn) + 4 L-Cysteinyl-tRNA(Cys) + 18 L-Glutaminyl-tRNA(Gln) + 26 Glycyl-tRNA(Gly) + 4 L-Histidyl-tRNA(His) + 16 L-Isoleucyl-tRNA(Ile) + 33 L-Leucyl-tRNA(Leu) + 31 L-Lysine-tRNA (Lys) + 9 L-Methionyl-tRNA (Met) + 18 L-Phenylalanyl-tRNA(Phe) + 23 L-Prolyl-tRNA(Pro) + 33 L-Seryl-tRNA(Ser) + 23 L-Threonyl-tRNA(Thr) + L-Tryptophanyl-tRNA(Trp) + 20 L-Valyl-tRNA(Val) + 18 L-Aspartyl-tRNA(Asp) + 22 L-Glutamyl-tRNA(Glu) => 1410 H+ + 1410 Phosphate + 705 ADP + 705 GDP + 10 tRNA(Tyr) + 15 tRNA(Ala) + 10 tRNA(Arg) + 18 tRNA(Asn) + 4 tRNA(Cys) + 18 tRNA(Gln) + 26 tRNA(Gly) + 4 tRNA(His) + 16 tRNA(Ile) + 33 tRNA(Leu) + 31 tRNA(Lys) + 9 tRNA(Met) + 18 tRNA(Phe) + 23 tRNA(Pro) + 33 tRNA(Ser) + 23 tRNA(Thr) + tRNA(Trp) + 20 tRNA(Val) + 18 tRNA(Asp) + 22 tRNA (Glu) + PAS_chr1-1_0367_peptide  (cytoplasm)

17099. r_PAS_chr1-1_0437_peptide_translation
   994 H2O + 497 ATP + 497 GTP + 10 L-Tyrosyl-tRNA(Tyr) + 16 L-Alanyl-tRNA(Ala) + 8 L-Arginyl-tRNA(Arg) + 13 L-Asparaginyl-tRNA(Asn) + 4 L-Cysteinyl-tRNA(Cys) + 12 L-Glutaminyl-tRNA(Gln) + 11 Glycyl-tRNA(Gly) + 7 L-Histidyl-tRNA(His) + 18 L-Isoleucyl-tRNA(Ile) + 19 L-Leucyl-tRNA(Leu) + 17 L-Lysine-tRNA (Lys) + 5 L-Methionyl-tRNA (Met) + 13 L-Phenylalanyl-tRNA(Phe) + 17 L-Prolyl-tRNA(Pro) + 20 L-Seryl-tRNA(Ser) + 16 L-Threonyl-tRNA(Thr) + 4 L-Tryptophanyl-tRNA(Trp) + 10 L-Valyl-tRNA(Val) + 16 L-Aspartyl-tRNA(Asp) + 12 L-Glutamyl-tRNA(Glu) => 994 H+ + 994 Phosphate + 497 ADP + 497 GDP + 10 tRNA(Tyr) + 16 tRNA(Ala) + 8 tRNA(Arg) + 13 tRNA(Asn) + 4 tRNA(Cys) + 12 tRNA(Gln) + 11 tRNA(Gly) + 7 tRNA(His) + 18 tRNA(Ile) + 19 tRNA(Leu) + 17 tRNA(Lys) + 5 tRNA(Met) + 13 tRNA(Phe) + 17 tRNA(Pro) + 20 tRNA(Ser) + 16 tRNA(Thr) + 4 tRNA(Trp) + 10 tRNA(Val) + 16 tRNA(Asp) + 12 tRNA (Glu) + PAS_chr1-1_0437_peptide  (cytoplasm)

17100. r_PAS_chr1-1_0491_peptide_translation
   478 H2O + 239 ATP + 239 GTP + 5 L-Tyrosyl-tRNA(Tyr) + 5 L-Alanyl-tRNA(Ala) + 2 L-Arginyl-tRNA(Arg) + 6 L-Asparaginyl-tRNA(Asn) + 2 L-Cysteinyl-tRNA(Cys) + 4 L-Glutaminyl-tRNA(Gln) + 5 Glycyl-tRNA(Gly) + 4 L-Histidyl-tRNA(His) + 10 L-Isoleucyl-tRNA(Ile) + 11 L-Leucyl-tRNA(Leu) + 9 L-Lysine-tRNA (Lys) + 3 L-Methionyl-tRNA (Met) + 12 L-Phenylalanyl-tRNA(Phe) + 7 L-Prolyl-tRNA(Pro) + 12 L-Seryl-tRNA(Ser) + 8 L-Threonyl-tRNA(Thr) + 2 L-Tryptophanyl-tRNA(Trp) + 6 L-Valyl-tRNA(Val) + 3 L-Aspartyl-tRNA(Asp) + 3 L-Glutamyl-tRNA(Glu) => 478 H+ + 478 Phosphate + 239 ADP + 239 GDP + 5 tRNA(Tyr) + 5 tRNA(Ala) + 2 tRNA(Arg) + 6 tRNA(Asn) + 2 tRNA(Cys) + 4 tRNA(Gln) + 5 tRNA(Gly) + 4 tRNA(His) + 10 tRNA(Ile) + 11 tRNA(Leu) + 9 tRNA(Lys) + 3 tRNA(Met) + 12 tRNA(Phe) + 7 tRNA(Pro) + 12 tRNA(Ser) + 8 tRNA(Thr) + 2 tRNA(Trp) + 6 tRNA(Val) + 3 tRNA(Asp) + 3 tRNA (Glu) + PAS_chr1-1_0491_peptide  (cytoplasm)

17101. r_PAS_chr1-3_0053_peptide_translation
   1442 H2O + 721 ATP + 721 GTP + 13 L-Tyrosyl-tRNA(Tyr) + 23 L-Alanyl-tRNA(Ala) + 26 L-Arginyl-tRNA(Arg) + 18 L-Asparaginyl-tRNA(Asn) + 16 L-Cysteinyl-tRNA(Cys) + 11 L-Glutaminyl-tRNA(Gln) + 15 Glycyl-tRNA(Gly) + 9 L-Histidyl-tRNA(His) + 11 L-Isoleucyl-tRNA(Ile) + 36 L-Leucyl-tRNA(Leu) + 28 L-Lysine-tRNA (Lys) + 8 L-Methionyl-tRNA (Met) + 16 L-Phenylalanyl-tRNA(Phe) + 12 L-Prolyl-tRNA(Pro) + 30 L-Seryl-tRNA(Ser) + 12 L-Threonyl-tRNA(Thr) + 7 L-Tryptophanyl-tRNA(Trp) + 19 L-Valyl-tRNA(Val) + 23 L-Aspartyl-tRNA(Asp) + 27 L-Glutamyl-tRNA(Glu) => 1442 H+ + 1442 Phosphate + 721 ADP + 721 GDP + 13 tRNA(Tyr) + 23 tRNA(Ala) + 26 tRNA(Arg) + 18 tRNA(Asn) + 16 tRNA(Cys) + 11 tRNA(Gln) + 15 tRNA(Gly) + 9 tRNA(His) + 11 tRNA(Ile) + 36 tRNA(Leu) + 28 tRNA(Lys) + 8 tRNA(Met) + 16 tRNA(Phe) + 12 tRNA(Pro) + 30 tRNA(Ser) + 12 tRNA(Thr) + 7 tRNA(Trp) + 19 tRNA(Val) + 23 tRNA(Asp) + 27 tRNA (Glu) + PAS_chr1-3_0053_peptide  (cytoplasm)

17102. r_PAS_chr1-3_0057_peptide_translation
   1162 H2O + 581 ATP + 581 GTP + 6 L-Tyrosyl-tRNA(Tyr) + 24 L-Alanyl-tRNA(Ala) + 10 L-Arginyl-tRNA(Arg) + 12 L-Asparaginyl-tRNA(Asn) + 5 L-Cysteinyl-tRNA(Cys) + 9 L-Glutaminyl-tRNA(Gln) + 23 Glycyl-tRNA(Gly) + 9 L-Histidyl-tRNA(His) + 20 L-Isoleucyl-tRNA(Ile) + 18 L-Leucyl-tRNA(Leu) + 20 L-Lysine-tRNA (Lys) + 2 L-Methionyl-tRNA (Met) + 7 L-Phenylalanyl-tRNA(Phe) + 10 L-Prolyl-tRNA(Pro) + 26 L-Seryl-tRNA(Ser) + 11 L-Threonyl-tRNA(Thr) + 15 L-Tryptophanyl-tRNA(Trp) + 25 L-Valyl-tRNA(Val) + 21 L-Aspartyl-tRNA(Asp) + 17 L-Glutamyl-tRNA(Glu) => 1162 H+ + 1162 Phosphate + 581 ADP + 581 GDP + 6 tRNA(Tyr) + 24 tRNA(Ala) + 10 tRNA(Arg) + 12 tRNA(Asn) + 5 tRNA(Cys) + 9 tRNA(Gln) + 23 tRNA(Gly) + 9 tRNA(His) + 20 tRNA(Ile) + 18 tRNA(Leu) + 20 tRNA(Lys) + 2 tRNA(Met) + 7 tRNA(Phe) + 10 tRNA(Pro) + 26 tRNA(Ser) + 11 tRNA(Thr) + 15 tRNA(Trp) + 25 tRNA(Val) + 21 tRNA(Asp) + 17 tRNA (Glu) + PAS_chr1-3_0057_peptide  (cytoplasm)

17103. r_PAS_chr1-3_0080_peptide_translation
   766 H2O + 383 ATP + 383 GTP + 7 L-Tyrosyl-tRNA(Tyr) + 8 L-Alanyl-tRNA(Ala) + 6 L-Arginyl-tRNA(Arg) + 15 L-Asparaginyl-tRNA(Asn) + 2 L-Cysteinyl-tRNA(Cys) + 5 L-Glutaminyl-tRNA(Gln) + 11 Glycyl-tRNA(Gly) + 13 L-Isoleucyl-tRNA(Ile) + 21 L-Leucyl-tRNA(Leu) + 18 L-Lysine-tRNA (Lys) + 5 L-Methionyl-tRNA (Met) + 10 L-Phenylalanyl-tRNA(Phe) + 6 L-Prolyl-tRNA(Pro) + 9 L-Seryl-tRNA(Ser) + 9 L-Threonyl-tRNA(Thr) + L-Tryptophanyl-tRNA(Trp) + 15 L-Valyl-tRNA(Val) + 14 L-Aspartyl-tRNA(Asp) + 16 L-Glutamyl-tRNA(Glu) => 766 H+ + 766 Phosphate + 383 ADP + 383 GDP + 7 tRNA(Tyr) + 8 tRNA(Ala) + 6 tRNA(Arg) + 15 tRNA(Asn) + 2 tRNA(Cys) + 5 tRNA(Gln) + 11 tRNA(Gly) + 13 tRNA(Ile) + 21 tRNA(Leu) + 18 tRNA(Lys) + 5 tRNA(Met) + 10 tRNA(Phe) + 6 tRNA(Pro) + 9 tRNA(Ser) + 9 tRNA(Thr) + tRNA(Trp) + 15 tRNA(Val) + 14 tRNA(Asp) + 16 tRNA (Glu) + PAS_chr1-3_0080_peptide  (cytoplasm)

17104. r_PAS_chr1-3_0091_peptide_translation
   962 H2O + 481 ATP + 481 GTP + 8 L-Tyrosyl-tRNA(Tyr) + 13 L-Alanyl-tRNA(Ala) + 14 L-Arginyl-tRNA(Arg) + 20 L-Asparaginyl-tRNA(Asn) + 3 L-Cysteinyl-tRNA(Cys) + 9 L-Glutaminyl-tRNA(Gln) + 13 Glycyl-tRNA(Gly) + 5 L-Histidyl-tRNA(His) + 18 L-Isoleucyl-tRNA(Ile) + 21 L-Leucyl-tRNA(Leu) + 10 L-Lysine-tRNA (Lys) + 6 L-Methionyl-tRNA (Met) + 14 L-Phenylalanyl-tRNA(Phe) + 8 L-Prolyl-tRNA(Pro) + 20 L-Seryl-tRNA(Ser) + 14 L-Threonyl-tRNA(Thr) + 2 L-Tryptophanyl-tRNA(Trp) + 13 L-Valyl-tRNA(Val) + 12 L-Aspartyl-tRNA(Asp) + 17 L-Glutamyl-tRNA(Glu) => 962 H+ + 962 Phosphate + 481 ADP + 481 GDP + 8 tRNA(Tyr) + 13 tRNA(Ala) + 14 tRNA(Arg) + 20 tRNA(Asn) + 3 tRNA(Cys) + 9 tRNA(Gln) + 13 tRNA(Gly) + 5 tRNA(His) + 18 tRNA(Ile) + 21 tRNA(Leu) + 10 tRNA(Lys) + 6 tRNA(Met) + 14 tRNA(Phe) + 8 tRNA(Pro) + 20 tRNA(Ser) + 14 tRNA(Thr) + 2 tRNA(Trp) + 13 tRNA(Val) + 12 tRNA(Asp) + 17 tRNA (Glu) + PAS_chr1-3_0091_peptide  (cytoplasm)

17105. r_PAS_chr1-3_0140_peptide_translation
   614 H2O + 307 ATP + 307 GTP + 9 L-Tyrosyl-tRNA(Tyr) + 7 L-Alanyl-tRNA(Ala) + 8 L-Arginyl-tRNA(Arg) + 5 L-Asparaginyl-tRNA(Asn) + 2 L-Cysteinyl-tRNA(Cys) + 9 L-Glutaminyl-tRNA(Gln) + 5 Glycyl-tRNA(Gly) + 3 L-Histidyl-tRNA(His) + 13 L-Isoleucyl-tRNA(Ile) + 21 L-Leucyl-tRNA(Leu) + 15 L-Lysine-tRNA (Lys) + 5 L-Methionyl-tRNA (Met) + 5 L-Phenylalanyl-tRNA(Phe) + 6 L-Seryl-tRNA(Ser) + 5 L-Threonyl-tRNA(Thr) + L-Tryptophanyl-tRNA(Trp) + 10 L-Valyl-tRNA(Val) + 11 L-Aspartyl-tRNA(Asp) + 13 L-Glutamyl-tRNA(Glu) => 614 H+ + 614 Phosphate + 307 ADP + 307 GDP + 9 tRNA(Tyr) + 7 tRNA(Ala) + 8 tRNA(Arg) + 5 tRNA(Asn) + 2 tRNA(Cys) + 9 tRNA(Gln) + 5 tRNA(Gly) + 3 tRNA(His) + 13 tRNA(Ile) + 21 tRNA(Leu) + 15 tRNA(Lys) + 5 tRNA(Met) + 5 tRNA(Phe) + 6 tRNA(Ser) + 5 tRNA(Thr) + tRNA(Trp) + 10 tRNA(Val) + 11 tRNA(Asp) + 13 tRNA (Glu) + PAS_chr1-3_0140_peptide  (cytoplasm)

17106. r_PAS_chr1-3_0161_peptide_translation
   534 H2O + 267 ATP + 267 GTP + 3 L-Tyrosyl-tRNA(Tyr) + 4 L-Alanyl-tRNA(Ala) + 8 L-Arginyl-tRNA(Arg) + 8 L-Asparaginyl-tRNA(Asn) + 5 L-Glutaminyl-tRNA(Gln) + 3 Glycyl-tRNA(Gly) + 2 L-Histidyl-tRNA(His) + 3 L-Isoleucyl-tRNA(Ile) + 18 L-Leucyl-tRNA(Leu) + 11 L-Lysine-tRNA (Lys) + 9 L-Methionyl-tRNA (Met) + 8 L-Phenylalanyl-tRNA(Phe) + 2 L-Prolyl-tRNA(Pro) + 19 L-Seryl-tRNA(Ser) + 7 L-Threonyl-tRNA(Thr) + 5 L-Tryptophanyl-tRNA(Trp) + 4 L-Valyl-tRNA(Val) + 8 L-Aspartyl-tRNA(Asp) + 6 L-Glutamyl-tRNA(Glu) => 534 H+ + 534 Phosphate + 267 ADP + 267 GDP + 3 tRNA(Tyr) + 4 tRNA(Ala) + 8 tRNA(Arg) + 8 tRNA(Asn) + 5 tRNA(Gln) + 3 tRNA(Gly) + 2 tRNA(His) + 3 tRNA(Ile) + 18 tRNA(Leu) + 11 tRNA(Lys) + 9 tRNA(Met) + 8 tRNA(Phe) + 2 tRNA(Pro) + 19 tRNA(Ser) + 7 tRNA(Thr) + 5 tRNA(Trp) + 4 tRNA(Val) + 8 tRNA(Asp) + 6 tRNA (Glu) + PAS_chr1-3_0161_peptide  (cytoplasm)

17107. r_PAS_chr1-3_0202_peptide_translation
   1918 H2O + 959 ATP + 959 GTP + 17 L-Tyrosyl-tRNA(Tyr) + 31 L-Alanyl-tRNA(Ala) + 15 L-Arginyl-tRNA(Arg) + 10 L-Asparaginyl-tRNA(Asn) + 3 L-Cysteinyl-tRNA(Cys) + 22 L-Glutaminyl-tRNA(Gln) + 41 Glycyl-tRNA(Gly) + 3 L-Histidyl-tRNA(His) + 35 L-Isoleucyl-tRNA(Ile) + 60 L-Leucyl-tRNA(Leu) + 23 L-Lysine-tRNA (Lys) + 17 L-Methionyl-tRNA (Met) + 33 L-Phenylalanyl-tRNA(Phe) + 24 L-Prolyl-tRNA(Pro) + 36 L-Seryl-tRNA(Ser) + 32 L-Threonyl-tRNA(Thr) + 5 L-Tryptophanyl-tRNA(Trp) + 39 L-Valyl-tRNA(Val) + 15 L-Aspartyl-tRNA(Asp) + 18 L-Glutamyl-tRNA(Glu) => 1918 H+ + 1918 Phosphate + 959 ADP + 959 GDP + 17 tRNA(Tyr) + 31 tRNA(Ala) + 15 tRNA(Arg) + 10 tRNA(Asn) + 3 tRNA(Cys) + 22 tRNA(Gln) + 41 tRNA(Gly) + 3 tRNA(His) + 35 tRNA(Ile) + 60 tRNA(Leu) + 23 tRNA(Lys) + 17 tRNA(Met) + 33 tRNA(Phe) + 24 tRNA(Pro) + 36 tRNA(Ser) + 32 tRNA(Thr) + 5 tRNA(Trp) + 39 tRNA(Val) + 15 tRNA(Asp) + 18 tRNA (Glu) + PAS_chr1-3_0202_peptide  (cytoplasm)

17108. r_PAS_chr1-3_0209_peptide_translation
   1086 H2O + 543 ATP + 543 GTP + 10 L-Tyrosyl-tRNA(Tyr) + 16 L-Alanyl-tRNA(Ala) + 9 L-Arginyl-tRNA(Arg) + 22 L-Asparaginyl-tRNA(Asn) + L-Cysteinyl-tRNA(Cys) + 28 L-Glutaminyl-tRNA(Gln) + 9 Glycyl-tRNA(Gly) + L-Histidyl-tRNA(His) + 24 L-Isoleucyl-tRNA(Ile) + 35 L-Leucyl-tRNA(Leu) + 17 L-Lysine-tRNA (Lys) + 7 L-Methionyl-tRNA (Met) + 13 L-Phenylalanyl-tRNA(Phe) + 3 L-Prolyl-tRNA(Pro) + 13 L-Seryl-tRNA(Ser) + 5 L-Threonyl-tRNA(Thr) + 2 L-Tryptophanyl-tRNA(Trp) + 12 L-Valyl-tRNA(Val) + 18 L-Aspartyl-tRNA(Asp) + 26 L-Glutamyl-tRNA(Glu) => 1086 H+ + 1086 Phosphate + 543 ADP + 543 GDP + 10 tRNA(Tyr) + 16 tRNA(Ala) + 9 tRNA(Arg) + 22 tRNA(Asn) + tRNA(Cys) + 28 tRNA(Gln) + 9 tRNA(Gly) + tRNA(His) + 24 tRNA(Ile) + 35 tRNA(Leu) + 17 tRNA(Lys) + 7 tRNA(Met) + 13 tRNA(Phe) + 3 tRNA(Pro) + 13 tRNA(Ser) + 5 tRNA(Thr) + 2 tRNA(Trp) + 12 tRNA(Val) + 18 tRNA(Asp) + 26 tRNA (Glu) + PAS_chr1-3_0209_peptide  (cytoplasm)

17109. r_PAS_chr1-3_0236_peptide_translation
   762 H2O + 381 ATP + 381 GTP + 11 L-Tyrosyl-tRNA(Tyr) + 9 L-Alanyl-tRNA(Ala) + 10 L-Arginyl-tRNA(Arg) + 3 L-Asparaginyl-tRNA(Asn) + 3 L-Cysteinyl-tRNA(Cys) + 10 L-Glutaminyl-tRNA(Gln) + 6 Glycyl-tRNA(Gly) + 4 L-Histidyl-tRNA(His) + 13 L-Isoleucyl-tRNA(Ile) + 27 L-Leucyl-tRNA(Leu) + 11 L-Lysine-tRNA (Lys) + 6 L-Methionyl-tRNA (Met) + 16 L-Phenylalanyl-tRNA(Phe) + 10 L-Prolyl-tRNA(Pro) + 10 L-Seryl-tRNA(Ser) + 5 L-Threonyl-tRNA(Thr) + 5 L-Tryptophanyl-tRNA(Trp) + 12 L-Valyl-tRNA(Val) + 11 L-Aspartyl-tRNA(Asp) + 8 L-Glutamyl-tRNA(Glu) => 762 H+ + 762 Phosphate + 381 ADP + 381 GDP + 11 tRNA(Tyr) + 9 tRNA(Ala) + 10 tRNA(Arg) + 3 tRNA(Asn) + 3 tRNA(Cys) + 10 tRNA(Gln) + 6 tRNA(Gly) + 4 tRNA(His) + 13 tRNA(Ile) + 27 tRNA(Leu) + 11 tRNA(Lys) + 6 tRNA(Met) + 16 tRNA(Phe) + 10 tRNA(Pro) + 10 tRNA(Ser) + 5 tRNA(Thr) + 5 tRNA(Trp) + 12 tRNA(Val) + 11 tRNA(Asp) + 8 tRNA (Glu) + PAS_chr1-3_0236_peptide  (cytoplasm)

17110. r_PAS_chr1-4_0010_peptide_translation
   2686 H2O + 1343 ATP + 1343 GTP + 20 L-Tyrosyl-tRNA(Tyr) + 38 L-Alanyl-tRNA(Ala) + 31 L-Arginyl-tRNA(Arg) + 34 L-Asparaginyl-tRNA(Asn) + 9 L-Cysteinyl-tRNA(Cys) + 27 L-Glutaminyl-tRNA(Gln) + 15 Glycyl-tRNA(Gly) + 8 L-Histidyl-tRNA(His) + 58 L-Isoleucyl-tRNA(Ile) + 84 L-Leucyl-tRNA(Leu) + 43 L-Lysine-tRNA (Lys) + 15 L-Methionyl-tRNA (Met) + 23 L-Phenylalanyl-tRNA(Phe) + 31 L-Prolyl-tRNA(Pro) + 56 L-Seryl-tRNA(Ser) + 35 L-Threonyl-tRNA(Thr) + 3 L-Tryptophanyl-tRNA(Trp) + 51 L-Valyl-tRNA(Val) + 40 L-Aspartyl-tRNA(Asp) + 50 L-Glutamyl-tRNA(Glu) => 2686 H+ + 2686 Phosphate + 1343 ADP + 1343 GDP + 20 tRNA(Tyr) + 38 tRNA(Ala) + 31 tRNA(Arg) + 34 tRNA(Asn) + 9 tRNA(Cys) + 27 tRNA(Gln) + 15 tRNA(Gly) + 8 tRNA(His) + 58 tRNA(Ile) + 84 tRNA(Leu) + 43 tRNA(Lys) + 15 tRNA(Met) + 23 tRNA(Phe) + 31 tRNA(Pro) + 56 tRNA(Ser) + 35 tRNA(Thr) + 3 tRNA(Trp) + 51 tRNA(Val) + 40 tRNA(Asp) + 50 tRNA (Glu) + PAS_chr1-4_0010_peptide  (cytoplasm)

17111. r_PAS_chr1-4_0034_peptide_translation
   1246 H2O + 623 ATP + 623 GTP + 15 L-Tyrosyl-tRNA(Tyr) + 12 L-Alanyl-tRNA(Ala) + 16 L-Arginyl-tRNA(Arg) + 17 L-Asparaginyl-tRNA(Asn) + 5 L-Cysteinyl-tRNA(Cys) + 12 L-Glutaminyl-tRNA(Gln) + 14 Glycyl-tRNA(Gly) + 9 L-Histidyl-tRNA(His) + 26 L-Isoleucyl-tRNA(Ile) + 28 L-Leucyl-tRNA(Leu) + 16 L-Lysine-tRNA (Lys) + 9 L-Methionyl-tRNA (Met) + 17 L-Phenylalanyl-tRNA(Phe) + 19 L-Prolyl-tRNA(Pro) + 21 L-Seryl-tRNA(Ser) + 11 L-Threonyl-tRNA(Thr) + 3 L-Tryptophanyl-tRNA(Trp) + 20 L-Valyl-tRNA(Val) + 16 L-Aspartyl-tRNA(Asp) + 25 L-Glutamyl-tRNA(Glu) => 1246 H+ + 1246 Phosphate + 623 ADP + 623 GDP + 15 tRNA(Tyr) + 12 tRNA(Ala) + 16 tRNA(Arg) + 17 tRNA(Asn) + 5 tRNA(Cys) + 12 tRNA(Gln) + 14 tRNA(Gly) + 9 tRNA(His) + 26 tRNA(Ile) + 28 tRNA(Leu) + 16 tRNA(Lys) + 9 tRNA(Met) + 17 tRNA(Phe) + 19 tRNA(Pro) + 21 tRNA(Ser) + 11 tRNA(Thr) + 3 tRNA(Trp) + 20 tRNA(Val) + 16 tRNA(Asp) + 25 tRNA (Glu) + PAS_chr1-4_0034_peptide  (cytoplasm)

17112. r_PAS_chr1-4_0037_peptide_translation
   2738 H2O + 1369 ATP + 1369 GTP + 33 L-Tyrosyl-tRNA(Tyr) + 40 L-Alanyl-tRNA(Ala) + 24 L-Arginyl-tRNA(Arg) + 36 L-Asparaginyl-tRNA(Asn) + 6 L-Cysteinyl-tRNA(Cys) + 21 L-Glutaminyl-tRNA(Gln) + 47 Glycyl-tRNA(Gly) + 13 L-Histidyl-tRNA(His) + 44 L-Isoleucyl-tRNA(Ile) + 65 L-Leucyl-tRNA(Leu) + 61 L-Lysine-tRNA (Lys) + 11 L-Methionyl-tRNA (Met) + 35 L-Phenylalanyl-tRNA(Phe) + 37 L-Prolyl-tRNA(Pro) + 41 L-Seryl-tRNA(Ser) + 32 L-Threonyl-tRNA(Thr) + 4 L-Tryptophanyl-tRNA(Trp) + 31 L-Valyl-tRNA(Val) + 43 L-Aspartyl-tRNA(Asp) + 60 L-Glutamyl-tRNA(Glu) => 2738 H+ + 2738 Phosphate + 1369 ADP + 1369 GDP + 33 tRNA(Tyr) + 40 tRNA(Ala) + 24 tRNA(Arg) + 36 tRNA(Asn) + 6 tRNA(Cys) + 21 tRNA(Gln) + 47 tRNA(Gly) + 13 tRNA(His) + 44 tRNA(Ile) + 65 tRNA(Leu) + 61 tRNA(Lys) + 11 tRNA(Met) + 35 tRNA(Phe) + 37 tRNA(Pro) + 41 tRNA(Ser) + 32 tRNA(Thr) + 4 tRNA(Trp) + 31 tRNA(Val) + 43 tRNA(Asp) + 60 tRNA (Glu) + PAS_chr1-4_0037_peptide  (cytoplasm)

17113. r_PAS_chr1-4_0091_peptide_translation
   874 H2O + 437 ATP + 437 GTP + 7 L-Tyrosyl-tRNA(Tyr) + 7 L-Alanyl-tRNA(Ala) + 12 L-Arginyl-tRNA(Arg) + 7 L-Asparaginyl-tRNA(Asn) + 3 L-Cysteinyl-tRNA(Cys) + 8 L-Glutaminyl-tRNA(Gln) + 12 Glycyl-tRNA(Gly) + 4 L-Histidyl-tRNA(His) + 12 L-Isoleucyl-tRNA(Ile) + 26 L-Leucyl-tRNA(Leu) + 30 L-Lysine-tRNA (Lys) + 7 L-Methionyl-tRNA (Met) + 5 L-Phenylalanyl-tRNA(Phe) + 7 L-Prolyl-tRNA(Pro) + 13 L-Seryl-tRNA(Ser) + 8 L-Threonyl-tRNA(Thr) + 2 L-Tryptophanyl-tRNA(Trp) + 14 L-Valyl-tRNA(Val) + 18 L-Aspartyl-tRNA(Asp) + 16 L-Glutamyl-tRNA(Glu) => 874 H+ + 874 Phosphate + 437 ADP + 437 GDP + 7 tRNA(Tyr) + 7 tRNA(Ala) + 12 tRNA(Arg) + 7 tRNA(Asn) + 3 tRNA(Cys) + 8 tRNA(Gln) + 12 tRNA(Gly) + 4 tRNA(His) + 12 tRNA(Ile) + 26 tRNA(Leu) + 30 tRNA(Lys) + 7 tRNA(Met) + 5 tRNA(Phe) + 7 tRNA(Pro) + 13 tRNA(Ser) + 8 tRNA(Thr) + 2 tRNA(Trp) + 14 tRNA(Val) + 18 tRNA(Asp) + 16 tRNA (Glu) + PAS_chr1-4_0091_peptide  (cytoplasm)

17114. r_PAS_chr1-4_0113_peptide_translation
   1410 H2O + 705 ATP + 705 GTP + 9 L-Tyrosyl-tRNA(Tyr) + 39 L-Alanyl-tRNA(Ala) + 5 L-Arginyl-tRNA(Arg) + 19 L-Asparaginyl-tRNA(Asn) + L-Cysteinyl-tRNA(Cys) + 17 L-Glutaminyl-tRNA(Gln) + 36 Glycyl-tRNA(Gly) + 2 L-Histidyl-tRNA(His) + 12 L-Isoleucyl-tRNA(Ile) + 30 L-Leucyl-tRNA(Leu) + 29 L-Lysine-tRNA (Lys) + 13 L-Methionyl-tRNA (Met) + 7 L-Phenylalanyl-tRNA(Phe) + 13 L-Prolyl-tRNA(Pro) + 43 L-Seryl-tRNA(Ser) + 14 L-Threonyl-tRNA(Thr) + 15 L-Valyl-tRNA(Val) + 22 L-Aspartyl-tRNA(Asp) + 26 L-Glutamyl-tRNA(Glu) => 1410 H+ + 1410 Phosphate + 705 ADP + 705 GDP + 9 tRNA(Tyr) + 39 tRNA(Ala) + 5 tRNA(Arg) + 19 tRNA(Asn) + tRNA(Cys) + 17 tRNA(Gln) + 36 tRNA(Gly) + 2 tRNA(His) + 12 tRNA(Ile) + 30 tRNA(Leu) + 29 tRNA(Lys) + 13 tRNA(Met) + 7 tRNA(Phe) + 13 tRNA(Pro) + 43 tRNA(Ser) + 14 tRNA(Thr) + 15 tRNA(Val) + 22 tRNA(Asp) + 26 tRNA (Glu) + PAS_chr1-4_0113_peptide  (cytoplasm)

17115. r_PAS_chr1-4_0134_peptide_translation
   2274 H2O + 1137 ATP + 1137 GTP + 24 L-Tyrosyl-tRNA(Tyr) + 34 L-Alanyl-tRNA(Ala) + 32 L-Arginyl-tRNA(Arg) + 34 L-Asparaginyl-tRNA(Asn) + 2 L-Cysteinyl-tRNA(Cys) + 29 L-Glutaminyl-tRNA(Gln) + 19 Glycyl-tRNA(Gly) + 17 L-Histidyl-tRNA(His) + 40 L-Isoleucyl-tRNA(Ile) + 63 L-Leucyl-tRNA(Leu) + 46 L-Lysine-tRNA (Lys) + 7 L-Methionyl-tRNA (Met) + 18 L-Phenylalanyl-tRNA(Phe) + 16 L-Prolyl-tRNA(Pro) + 45 L-Seryl-tRNA(Ser) + 22 L-Threonyl-tRNA(Thr) + 4 L-Tryptophanyl-tRNA(Trp) + 36 L-Valyl-tRNA(Val) + 42 L-Aspartyl-tRNA(Asp) + 38 L-Glutamyl-tRNA(Glu) => 2274 H+ + 2274 Phosphate + 1137 ADP + 1137 GDP + 24 tRNA(Tyr) + 34 tRNA(Ala) + 32 tRNA(Arg) + 34 tRNA(Asn) + 2 tRNA(Cys) + 29 tRNA(Gln) + 19 tRNA(Gly) + 17 tRNA(His) + 40 tRNA(Ile) + 63 tRNA(Leu) + 46 tRNA(Lys) + 7 tRNA(Met) + 18 tRNA(Phe) + 16 tRNA(Pro) + 45 tRNA(Ser) + 22 tRNA(Thr) + 4 tRNA(Trp) + 36 tRNA(Val) + 42 tRNA(Asp) + 38 tRNA (Glu) + PAS_chr1-4_0134_peptide  (cytoplasm)

17116. r_PAS_chr1-4_0158_peptide_translation
   874 H2O + 437 ATP + 437 GTP + 3 L-Tyrosyl-tRNA(Tyr) + 15 L-Alanyl-tRNA(Ala) + 7 L-Arginyl-tRNA(Arg) + 7 L-Asparaginyl-tRNA(Asn) + 6 L-Glutaminyl-tRNA(Gln) + 9 Glycyl-tRNA(Gly) + 3 L-Histidyl-tRNA(His) + 6 L-Isoleucyl-tRNA(Ile) + 16 L-Leucyl-tRNA(Leu) + 27 L-Lysine-tRNA (Lys) + 2 L-Methionyl-tRNA (Met) + 13 L-Phenylalanyl-tRNA(Phe) + 8 L-Prolyl-tRNA(Pro) + 16 L-Seryl-tRNA(Ser) + 9 L-Threonyl-tRNA(Thr) + 2 L-Tryptophanyl-tRNA(Trp) + 10 L-Valyl-tRNA(Val) + 26 L-Aspartyl-tRNA(Asp) + 33 L-Glutamyl-tRNA(Glu) => 874 H+ + 874 Phosphate + 437 ADP + 437 GDP + 3 tRNA(Tyr) + 15 tRNA(Ala) + 7 tRNA(Arg) + 7 tRNA(Asn) + 6 tRNA(Gln) + 9 tRNA(Gly) + 3 tRNA(His) + 6 tRNA(Ile) + 16 tRNA(Leu) + 27 tRNA(Lys) + 2 tRNA(Met) + 13 tRNA(Phe) + 8 tRNA(Pro) + 16 tRNA(Ser) + 9 tRNA(Thr) + 2 tRNA(Trp) + 10 tRNA(Val) + 26 tRNA(Asp) + 33 tRNA (Glu) + PAS_chr1-4_0158_peptide  (cytoplasm)

17117. r_PAS_chr1-4_0210_peptide_translation
   2506 H2O + 1253 ATP + 1253 GTP + 28 L-Tyrosyl-tRNA(Tyr) + 32 L-Alanyl-tRNA(Ala) + 33 L-Arginyl-tRNA(Arg) + 37 L-Asparaginyl-tRNA(Asn) + 2 L-Cysteinyl-tRNA(Cys) + 19 L-Glutaminyl-tRNA(Gln) + 24 Glycyl-tRNA(Gly) + 9 L-Histidyl-tRNA(His) + 39 L-Isoleucyl-tRNA(Ile) + 87 L-Leucyl-tRNA(Leu) + 65 L-Lysine-tRNA (Lys) + 6 L-Methionyl-tRNA (Met) + 18 L-Phenylalanyl-tRNA(Phe) + 20 L-Prolyl-tRNA(Pro) + 55 L-Seryl-tRNA(Ser) + 33 L-Threonyl-tRNA(Thr) + L-Tryptophanyl-tRNA(Trp) + 29 L-Valyl-tRNA(Val) + 41 L-Aspartyl-tRNA(Asp) + 48 L-Glutamyl-tRNA(Glu) => 2506 H+ + 2506 Phosphate + 1253 ADP + 1253 GDP + 28 tRNA(Tyr) + 32 tRNA(Ala) + 33 tRNA(Arg) + 37 tRNA(Asn) + 2 tRNA(Cys) + 19 tRNA(Gln) + 24 tRNA(Gly) + 9 tRNA(His) + 39 tRNA(Ile) + 87 tRNA(Leu) + 65 tRNA(Lys) + 6 tRNA(Met) + 18 tRNA(Phe) + 20 tRNA(Pro) + 55 tRNA(Ser) + 33 tRNA(Thr) + tRNA(Trp) + 29 tRNA(Val) + 41 tRNA(Asp) + 48 tRNA (Glu) + PAS_chr1-4_0210_peptide  (cytoplasm)

17118. r_PAS_chr1-4_0231_peptide_translation
   5330 H2O + 2665 ATP + 2665 GTP + 28 L-Tyrosyl-tRNA(Tyr) + 119 L-Alanyl-tRNA(Ala) + 48 L-Arginyl-tRNA(Arg) + 95 L-Asparaginyl-tRNA(Asn) + 2 L-Cysteinyl-tRNA(Cys) + 75 L-Glutaminyl-tRNA(Gln) + 77 Glycyl-tRNA(Gly) + 20 L-Histidyl-tRNA(His) + 62 L-Isoleucyl-tRNA(Ile) + 114 L-Leucyl-tRNA(Leu) + 61 L-Lysine-tRNA (Lys) + 7 L-Methionyl-tRNA (Met) + 50 L-Phenylalanyl-tRNA(Phe) + 107 L-Prolyl-tRNA(Pro) + 176 L-Seryl-tRNA(Ser) + 89 L-Threonyl-tRNA(Thr) + 20 L-Tryptophanyl-tRNA(Trp) + 68 L-Valyl-tRNA(Val) + 58 L-Aspartyl-tRNA(Asp) + 56 L-Glutamyl-tRNA(Glu) => 5330 H+ + 5330 Phosphate + 2665 ADP + 2665 GDP + 28 tRNA(Tyr) + 119 tRNA(Ala) + 48 tRNA(Arg) + 95 tRNA(Asn) + 2 tRNA(Cys) + 75 tRNA(Gln) + 77 tRNA(Gly) + 20 tRNA(His) + 62 tRNA(Ile) + 114 tRNA(Leu) + 61 tRNA(Lys) + 7 tRNA(Met) + 50 tRNA(Phe) + 107 tRNA(Pro) + 176 tRNA(Ser) + 89 tRNA(Thr) + 20 tRNA(Trp) + 68 tRNA(Val) + 58 tRNA(Asp) + 56 tRNA (Glu) + PAS_chr1-4_0231_peptide  (cytoplasm)